al1.chip4-batch8.240401_constrained (YahyaFarooqi/AntiGEM): Lipids
Organism: Bacillus subtilis subsp. subtilis str. 168
28 reactions and 30 genes.
The model file names no subsystems; reactions are grouped by the subsystem or pathway that their identifiers have in BiGG, VMH, KEGG or MetaCyc, so a group may be only a fragment of its pathway.

- 3-Oxododecanoyl-CoA + CoA => Acetyl-CoA + Decanoyl CoA in the cytosol. Acetyl CoA C acyltransferase  decanoyl CoA (EC 2.3.1.16), encoded by fadA [BSU32830].
- Acetyl-CoA + 17 H+ + 6 Malonyl CoA + 12 NADPH => 6 CO2 + 7 CoA + 5 H2O + 12 NADP+ + Tetradecanoate (n-C14:0) in the cytosol. B-ketoacyl synthetase (n-C14:0) (EC 2.3.1.41), encoded by (fabD [BSU15900] and fabF [BSU11340] and fabG [BSU15910] and fabHA [BSU11330] and fabI [BSU11720] and ycsD [BSU04030]) or (fabD [BSU15900] and fabF [BSU11340] and fabG [BSU15910] and fabHB [BSU10170] and fabL [BSU08650] and fabZ [BSU36370]).
- Decanoyl CoA + NAD+ => Trans-Dec-2-enoyl-CoA + H+ + NADH in the cytosol. Acyl CoA dehydrogenase  decanoyl CoA (EC 1.3.99.3), encoded by acdA [BSU37170] or mmgC [BSU24150].
- 3-Oxotetradecanoyl-CoA + CoA => Acetyl-CoA + Dodecanoyl CoA n C120CoA in the cytosol. Acetyl CoA C acyltransferase  dodecanoyl CoA, encoded by fadA [BSU32830].
- Dodecanoyl CoA n C120CoA + NAD+ => H+ + NADH + Trans Dodec 2 enoyl CoA in the cytosol. Acyl CoA dehydrogenase  dodecanoyl CoA, encoded by mmgC [BSU24150] or acdA [BSU37170].
- H2O + Trans Dodec 2 enoyl CoA => (S)-3-Hydroxydodecanoyl-CoA in the cytosol. 3 hydroxyacyl CoA dehydratase  3 hydroxydodecanoyl CoA (EC 4.2.1.17, 4.2.1.74), encoded by fadB [BSU28540] or ldeF [BSU18220].
- Acetoacetyl-CoA + H+ + NADH => S 3 Hydroxybutyryl CoA + NAD+ in the cytosol. 3 hydroxyacyl CoA dehydrogenase  acetoacetyl CoA (EC 1.1.1.35), encoded by fadN [BSU32840] or mmgB [BSU24160].
- S 3 Hydroxybutyryl CoA => Crotonoyl-CoA + H2O in the cytosol. 3 hydroxyacyl CoA dehydratase  3 hydroxybutanoyl CoA (EC 4.2.1.150, 4.2.1.17, 4.2.1.55), encoded by ldeF [BSU18220] or fadB [BSU28540].
- 2-Methylprop-2-enoyl-CoA + H2O + H+ <=> S 3 Hydroxyisobutyryl CoA in the cytosol. Enoyl CoA hydratase  bacterial (EC 4.2.1.17), encoded by ldeF [BSU18220] or fadB [BSU28540].
- ATP + CoA + Fatty acid (Iso-C14:0) => AMP + Iso C140 CoA + Diphosphate in the cytosol. Fatty acid  CoA ligase  Iso C140, encoded by ldeI [BSU18250] or yhfT [BSU10360] or lcfA [BSU28560] or lcfB [BSU10270].
- 0.01 1 Acyl sn glycerol 3 phsophate + 0.07 Iso C170 CoA + 0.17 Anteiso C170 CoA + 0.01 Iso C140 CoA + 0.2 Iso C150 CoA + 0.34 Anteiso C150 CoA + 0.05 Iso C160 CoA + 0.1 Palmitoyl-CoA (n-C16:0CoA) + 0.03 Stearyl CoA n C180CoA + 0.03 Tetradecanoyl-CoA (n-C14:0CoA) => 0.01 1 2 diacyl sn glycerol 3 phosphate + CoA in the cytosol. 1 acylglycerol 3 phosphate O acyltransferase, encoded by plsC [BSU09540].
- 0.01 1 2 diacyl sn glycerol 3 phosphate + H2O => 0.01 1 2 diacylglycerol + Phosphate in the cytosol. Phosphatidic acid phosphatase, no gene assigned.
- 0.01 1 2 diacylglycerol + UDPglucose => H+ + 0.01 Monoglucosyl 1 2 diacylglycerol + UDP in the cytosol. UDP glucosyltransferase  monoglucosyl, encoded by ugtP [BSU21920].
- 0.01 1 2 diacylglycerol + 3 UDPglucose => 3 H+ + 0.01 Triglucosyl 1 2 diacylglycerol + 3 UDP in the cytosol. UDP glucosyltransferase  triglucosyl, encoded by ugtP [BSU21920].
- 0.01 1 2 diacylglycerol + 2 UDPglucose => 0.01 Diglucosyl 1 2 diacylglycerol + 2 H+ + 2 UDP in the cytosol. UDP glucosyltransferase  diglucosyl, encoded by ugtP [BSU21920].
- 0.01 1 2 diacyl sn glycerol 3 phosphate + CTP + H+ => 0.01 CDPdiacylglycerol B subtilis + Diphosphate in the cytosol. Phosphatidate cytidylyltransferase, encoded by cdsA [BSU16540].
- 0.01 CDPdiacylglycerol B subtilis + Glycerol 3-phosphate => CMP + H+ + 0.01 Phosphatidylglycerophosphate B subtilis in the cytosol. CDPdiacylglycerolsn glycerol 3 phosphate 3 phosphatidyltransferase, encoded by pgsA [BSU16920].
- H2O + 0.01 Phosphatidylglycerophosphate B subtilis => 0.01 Phosphatidylglycerol B subtils + Phosphate in the cytosol. Phosphatidylglycerophosphate phosphohydrolase, no gene assigned.
- 0.02 Phosphatidylglycerol B subtils => 0.01 Cardiolipin B subtilis + Glycerol in the cytosol. Cardiolipin synthase, encoded by clsB [BSU37190] or clsC [BSU37240] or clsA [BSU36590].
- ATP + L-Lysine + 0.01 Phosphatidylglycerol B subtils => AMP + H+ + 0.01 Lysylphophatidylglycerol + Diphosphate in the cytosol. Lysylphosphatidylglycerol synthesis, encoded by BG12900.
- 0.01 CDPdiacylglycerol B subtilis + L-Serine => CMP + H+ + 0.01 Phosphatidylserine B subtilis in the cytosol. CDPdiacylglycerol serine O phosphatidyltransferase, encoded by pssA [BSU02270].
- 0.01 Phosphatidylserine B subtilis => CO2 + 0.01 Phosphatidylethanolamine B subtilis in the cytosol. Phosphatidylserine decarboxylase, encoded by psd [BSU02290].
- 0.07 Iso C170 CoA + 0.17 Anteiso C170 CoA + 0.01 Iso C140 CoA + 0.2 Iso C150 CoA + 0.34 Anteiso C150 CoA + 0.05 Iso C160 CoA + Glycerol 3-phosphate + 0.1 Palmitoyl-CoA (n-C16:0CoA) + 0.03 Stearyl CoA n C180CoA + 0.03 Tetradecanoyl-CoA (n-C14:0CoA) => 0.01 1 Acyl sn glycerol 3 phsophate + CoA in the cytosol. Glycerol 3 phosphate O acyltransferase, no gene assigned.
- ATP + CoA + Fatty acid (Iso-C15:0) => AMP + Iso C150 CoA + Diphosphate in the cytosol. Fatty acid  CoA ligase  Iso C150, encoded by yhfT [BSU10360] or ldeI [BSU18250] or lcfA [BSU28560] or lcfB [BSU10270].
- ATP + CoA + Fatty acid (Iso-C17:0) => AMP + Iso C170 CoA + Diphosphate in the cytosol. Fatty acid  CoA ligase  Iso C170, encoded by yhfT [BSU10360] or ldeI [BSU18250] or lcfB [BSU10270] or lcfA [BSU28560].
- ATP + CoA + Fatty acid (Anteiso-C17:0) => AMP + Anteiso C170 CoA + Diphosphate in the cytosol. Fatty acid  CoA ligase  anteiso C170, encoded by lcfA [BSU28560] or lcfB [BSU10270] or yhfT [BSU10360] or ldeI [BSU18250].
- ATP + CoA + Fatty acid (Anteiso-C15:0) => AMP + Anteiso C150 CoA + Diphosphate in the cytosol. Fatty acid  CoA ligase  anteiso C150, encoded by lcfA [BSU28560] or ldeI [BSU18250] or yhfT [BSU10360] or lcfB [BSU10270].
- ATP + CoA + Fatty acid (iso-C16:0) => AMP + Iso C160 CoA + Diphosphate in the cytosol. Fatty acid  CoA ligase  Iso C160, encoded by lcfB [BSU10270] or yhfT [BSU10360] or ldeI [BSU18250] or lcfA [BSU28560].